One subsystem of AGORA2 Helicobacter pylori Shi112, a genome-scale metabolic model of Helicobacter pylori Shi112, version 2.01: 13 reactions and 20 genes.
Reactions are grouped by the subsystem they have in other AGORA2 strains.

- 2 Acetyl-CoA <=> Acetoacetyl-CoA + CoA in the cytoplasm. Acetyl Coenzyme A C-Acetyltransferase (EC 2.3.1.9), encoded by HPSH112_RS03490 or WP_001006951.1 or HPSH112_RS03490.
- 2-aminomuconate(2-) + H2O + H+ + NADPH => 2-oxoadipate(2-) + NADP+ + Ammonium in the cytoplasm. 2-Aminomuconate Reductase (EC 1.5.1.-), encoded by WP_001169360.1.
- chorismate + L-glutamine => anthranilate + L-glutamate + H+ + Pyruvate in the cytoplasm. anthranilate synthase (EC 4.1.3.27), encoded by 1163740.3.1302_2.peg or 1163740.3.1303_1.peg.
- anthranilate + 5-Phospho-alpha-D-ribose 1-diphosphate => Diphosphate + N-(5-Phospho-D-ribosyl)anthranilate in the cytoplasm. anthranilate phosphoribosyltransferase (EC 2.4.2.18), encoded by 1163740.3.1301_5.peg.
- N-(5-Phospho-D-ribosyl)anthranilate <=> 1-(2-Carboxyphenylamino)-1-deoxy-D-ribulose 5-phosphate in the cytoplasm. phosphoribosylanthranilate isomerase (EC 5.3.1.24), encoded by 1163740.3.1300_9_6.peg.
- 1-(2-Carboxyphenylamino)-1-deoxy-D-ribulose 5-phosphate + H+ => C-(3-Indolyl)-glycerol 3-phosphate + CO2 + H2O in the cytoplasm. indole-3-glycerol-phosphate synthase (EC 4.1.1.48), encoded by 1163740.3.1300_9_6.peg.
- C-(3-Indolyl)-glycerol 3-phosphate + L-serine => Glyceraldehyde 3-phosphate + H2O + L-tryptophan in the cytoplasm. tryptophan synthase (indoleglycerol phosphate) (EC 4.2.1.20), encoded by 1163740.3.1298_10.peg or 1163740.3.1299_11.peg.
- C-(3-Indolyl)-glycerol 3-phosphate <=> Glyceraldehyde 3-phosphate + Indole in the cytoplasm. (1S,2R)-1-C-(indol-3-yl)glycerol 3-phosphate (EC 4.2.1.20), encoded by (HPSH112_RS06335 and HPSH112_RS06340) or HPSH112_RS00800.
- Indole + L-serine => H2O + L-tryptophan in the cytoplasm. tryptophan synthase (indole) (EC 4.2.1.122, 4.2.1.20), encoded by (HPSH112_RS06335 and HPSH112_RS06340) or HPSH112_RS00800.
- chorismate + Ammonium => anthranilate + H2O + H+ + Pyruvate in the cytoplasm. anthranilate synthase 2 (EC 4.1.3.27), encoded by HPSH112_RS06360 and HPSH112_RS06355.
- 5-(beta-Formylethyl)-4,6-dihydroxypicolinate + H2O + NADP+ <=> 5-(beta-Carboxyethyl)-4,6-dihydroxypicolinate + 2 H+ + NADPH in the cytoplasm. 5-(2-Formylethyl)-4,6-dihydroxypicolinate: NADP+ Oxidoreductase, encoded by HPSH112_RS05835 or WP_000860923.1.
- 5-(beta-Formylethyl)-4,6-dihydroxypicolinate + H2O + NAD+ <=> 5-(beta-Carboxyethyl)-4,6-dihydroxypicolinate + 2 H+ + NADH in the cytoplasm. 5-(2-Formylethyl)-4,6-dihydroxypicolinate: NAD+ Oxidoreductase, encoded by HPSH112_RS05835 or WP_000860923.1.
- 2 3-hydroxyanthranilate + 4 O2 => Cinnavalininate + 2 Hydrogen peroxide + 4 H+ + 2 superoxide in the cytoplasm. Catalase (EC 1.11.1.6), encoded by HPSH112_RS02530 or WP_000719630.1 or WP_000247325.1 or HPSH112_RS02565.

Genes: HPSH112_RS03490, WP_001006951.1, WP_001169360.1, 1163740.3.1301_5.peg, 1163740.3.1302_2.peg, 1163740.3.1303_1.peg, HPSH112_RS06360, HPSH112_RS06355, HPSH112_RS05835, WP_000860923.1, HPSH112_RS02530, WP_000719630.1, WP_000247325.1, HPSH112_RS02565, 1163740.3.1300_9_6.peg, 1163740.3.1298_10.peg, 1163740.3.1299_11.peg, HPSH112_RS06335, HPSH112_RS06340, HPSH112_RS00800

Subsystem: Tryptophan metabolism